AGORA2 Staphylococcus aureus subsp aureus HO 5096 0412: genome-scale metabolic model of Staphylococcus aureus subsp aureus HO 5096 0412 (version 2.01)
AGORA2 reconstructs the metabolism of human-associated microbes: drafts from KBase/ModelSEED refined with the DEMETER pipeline (Heinken et al. 2023, PMID 36658342).

The model has 1394 reactions, 1162 metabolites and 823 genes. Metabolites by compartment: cytosol 999, extracellular space 163.

Subsystems (reactions, genes):
- Transport, extracellular: 184, 142
- Exchange/demand reaction: 180, 111
- Glycerophospholipid metabolism: 161, 23
- Fatty acid synthesis: 119, 9
- Cell wall biosynthesis: 74, 32
- Nucleotide interconversion: 67, 29
- Valine, leucine, and isoleucine metabolism: 34, 25
- Glycolysis/gluconeogenesis: 32, 32
- Ubiquinone and other terpenoid-quinone biosynthesis: 24, 10
- Arginine and proline metabolism: 24, 24
- Folate metabolism: 24, 18
- Pyrimidine synthesis: 23, 14
- Citric acid cycle: 22, 22
- Pyruvate metabolism: 22, 27
- Glycine, serine, alanine, and threonine metabolism: 22, 23
- Pentose phosphate pathway: 20, 19
- Methionine and cysteine metabolism: 19, 21
- Peptide metabolism: 18, 3
- Histidine metabolism: 17, 16
- Reactions with no subsystem: 15, 20
- Vitamin B2 metabolism: 14, 13
- Aminosugar metabolism: 13, 16
- Vitamin B12 metabolism: 11, 3
- CoA synthesis: 11, 10
- Purine synthesis: 11, 12
- Phenylalanine metabolism: 11, 12
- Purine catabolism: 10, 8
- Heme synthesis: 10, 10
- Pyrimidine catabolism: 10, 4
- NAD metabolism: 10, 7
- Galactose metabolism: 9, 6
- Tryptophan metabolism: 9, 14
- Fatty acid oxidation: 9, 8
- Thiamine metabolism: 9, 9
- Lysine metabolism: 8, 10
- Alanine and aspartate metabolism: 8, 8
- Glutamate metabolism: 7, 8
- Terpenoid backbone biosynthesis: 7, 5
- Glyoxylate and dicarboxylate metabolism: 7, 9
- Glutathione metabolism: 6, 4
- Butanoate metabolism: 6, 5
- Urea cycle: 6, 7
- Cholesterol metabolism: 6, 5
- Fructose and mannose metabolism: 6, 6
- Propanoate metabolism: 5, 7
- Biotin metabolism: 5, 6
- Squalene and cholesterol synthesis: 5, 6
- Starch and sucrose metabolism: 5, 3
- Unassigned: 5, 4
- Beta-alanine metabolism: 4, 3
- Drug metabolism: 4, 3
- Nucleotide salvage pathway: 4, 4
- Naphthalene degradation: 4, 2
- Vitamin B6 metabolism: 3, 4
- Pentose and glucuronate interconversions: 3, 3
- Tetrahydrobiopterin metabolism: 3, 2
- Inositol phosphate metabolism: 3, 1
- Tyrosine metabolism: 3, 5
- ROS detoxification: 3, 8
- Polycyclic aromatic hydrocarbon degradation: 2, 1
- Aminobenzoate degradation: 2, 2
- Methane metabolism: 2, 2
- Oxidative phosphorylation: 2, 5
- tRNA Charging: 2, 2
- Nitrogen metabolism: 2, 1
- Sulfur metabolism: 2, 4
- Benzoate degradation: 1, 1
- Miscellaneous: 1, 0
- Selenoamino acid metabolism: 1, 1
- Biosynthesis of siderophore group nonribosomal peptides: 1, 1
- Lipoate metabolism: 1, 2
- Others: 1, 1